Organism: Saccharomyces cerevisiae S288C
Source: YMDB

Proteins
Probable 1-acyl-sn-glycerol-3-phosphate acyltransferase (SLC1, YDL052C, P33333); Glycerol-3-phosphate O-acyltransferase 1 (GPT1, YBL011W, P32784); Glycerol-3-phosphate O-acyltransferase 2 (GPT2, YKR067W, P36148); Lysophospholipid acyltransferase (ALE1, YOR175C, Q08548); CDP-diacylglycerol--glycerol-3-phosphate 3-phosphatidyltransferase (PGS1, YCL004W, P25578); Phosphatidate cytidylyltransferase (CDS1, YBR029C, P38221); Cardiolipin synthase (CRD1, YDL142C, Q07560); Lipase 5 (TGL5, YOR081C, Q12043); Lipase 4 (TGL4, YKR089C, P36165); Phosphatidylglycerophosphatase GEP4, mitochondrial (GEP4, YHR100C, P38812); Taz1p (N1NWI7); Cld1p (N1P9W4); Mitochondrial distribution and morphology protein 35 (MDM35, YKL053C-A, O60200); Mitochondrial distribution and morphology protein 10 (MDM10, YAL010C, P18409); Maintenance of mitochondrial morphology protein 1 (MMM1, YLL006W, P41800); Mitochondrial distribution and morphology protein 34 (MDM34, YGL219C, P53083); Phosphatidate cytidylyltransferase, mitochondrial (TAM41, YGR046W, P53230); Protein UPS1, mitochondrial (UPS1, YLR193C, Q05776); Lysophosphatidic acid:oleoyl-CoA acyltransferase 1 (LOA1, YPR139C, Q06508); Mitochondrial distribution and morphology protein 12 (MDM12, YOL009C, Q92328)

Metabolites
Coenzyme A; Glycerol 3-phosphate; Pyrophosphate; LPA(16:0/0:0); Cytidine triphosphate; Palmityl-CoA; Dihydroxyacetone phosphate; Cytidine monophosphate; NADPH; NADP; hexadec-2-enoyl-CoA; palmitoyl-CoA; hydron; water; phosphate; PA(16:0/16:1(9Z)); CL(14:0/16:0/16:1(11Z)/24:1(11Z)); 1-MLCL(0:0/16:0/16:0/16:0); 2-MLCL(16:0/16:0/16:0/0:0); CDP-DG(14:0/16:0); CDP-DG(16:1(11Z)/24:1(11Z)); PA(14:0/16:0); PGP(14:0/16:0); PG(14:0/16:0); Glycerone phosphate

Reactions of these enzymes among the pathway's metabolites
1. PA(14:0/16:0) + Hydrogen Ion + Cytidine triphosphate => Pyrophosphate + CDP-DG(14:0/16:0); enzyme: Phosphatidate cytidylyltransferase (CDS1), Phosphatidate cytidylyltransferase, mitochondrial (TAM41)
2. CDP-DG(14:0/16:0) + Glycerol 3-phosphate => PGP(14:0/16:0) + Hydrogen Ion + Cytidine monophosphate; enzyme: CDP-diacylglycerol--glycerol-3-phosphate 3-phosphatidyltransferase (PGS1)
3. PGP(14:0/16:0) + Water => Phosphate + PG(14:0/16:0); enzyme: Phosphatidylglycerophosphatase GEP4, mitochondrial (GEP4)
4. PG(14:0/16:0) + CDP-DG(16:1(11Z)/24:1(11Z)) => Cytidine monophosphate + Hydrogen Ion + CL(14:0/16:0/16:1(11Z)/24:1(11Z)); enzyme: Cardiolipin synthase (CRD1)
5. CL(14:0/16:0/16:1(11Z)/24:1(11Z)) => 1-MLCL(0:0/16:0/16:0/16:0); enzyme: Cld1p (N1P9W4)
6. 2-MLCL(16:0/16:0/16:0/0:0) => CL(14:0/16:0/16:1(11Z)/24:1(11Z)); enzyme: Taz1p (N1NWI7)

Pathway: Cardiolipin Biosynthesis CL(14:0/16:0/16:1(11Z)/24:1(11Z)) (PW008986)